A KEGG organism pathway
Organism: Acidithiobacillus ferrooxidans ATCC 23270 (Prokaryotes > Bacteria > other Pseudomonadota > Acidithiobacillus)
Projected from a reference pathway through KEGG orthologs, so not all of it need apply to this organism.

## Reaction sequence 1
(1) L-Glutamate => L-Glutamyl 5-phosphate. ATP + L-Glutamate <=> ADP + L-Glutamyl 5-phosphate (R00239, EC 2.7.2.11). Catalysed by glutamate 5-kinase: proB-3 (AFE_0281), proB-2 (AFE_1783), AFE_2238, proB-1 (AFE_2464).
(2) L-Glutamyl 5-phosphate => L-Glutamate 5-semialdehyde. L-Glutamate 5-semialdehyde + Orthophosphate + NADP+ <=> L-Glutamyl 5-phosphate + NADPH + H+ (R03313, EC 1.2.1.41). Catalysed by glutamate-5-semialdehyde dehydrogenase: proA (AFE_0454).
(3) L-Glutamate 5-semialdehyde <=> (S)-1-Pyrroline-5-carboxylate. L-Glutamate 5-semialdehyde <=> (S)-1-Pyrroline-5-carboxylate + H2O (R03314). Non-enzymatic.
(4) (S)-1-Pyrroline-5-carboxylate <=> L-Proline. L-Proline + NADP+ <=> (S)-1-Pyrroline-5-carboxylate + NADPH + H+ (R01251, EC 1.5.1.2). Catalysed by pyrroline-5-carboxylate reductase: proC (AFE_0262).

## Reaction sequence 2 (genes listed for only part of it)
(1) L-Arginine => Agmatine. L-Arginine <=> Agmatine + CO2 (R00566, EC 4.1.1.19). Catalysed by arginine decarboxylase: speA (AFE_1471).
(2) Agmatine => Putrescine. Reaction R01157. No gene is listed for this step.
(3) New starting compound: S-Adenosyl-L-methionine => S-Adenosylmethioninamine. S-Adenosyl-L-methionine + H+ <=> S-Adenosylmethioninamine + CO2 (R00178, EC 4.1.1.50). Catalysed by S-adenosylmethionine decarboxylase: AFE_0157.
(4) S-Adenosylmethioninamine + Putrescine => Spermidine. S-Adenosylmethioninamine + Putrescine <=> 5'-Methylthioadenosine + Spermidine (R01920, EC 2.5.1.16). Catalysed by spermidine synthase: AFE_0150, speE (AFE_0156), AFE_2160.

## Further reactions
  (S)-1-Pyrroline-5-carboxylate <=> L-Proline. L-Proline + NAD+ <=> (S)-1-Pyrroline-5-carboxylate + NADH + H+ (R01248, EC 1.5.1.2). Catalysed by pyrroline-5-carboxylate reductase: proC.
  N-Carbamoylputrescine => Putrescine. N-Carbamoylputrescine + H2O <=> Putrescine + CO2 + Ammonia (R01152, EC 3.5.1.53). Catalysed by N-carbamoylputrescine amidase: AFE_2526.
  L-Proline => Hydroxyproline. L-Proline + 2-Oxoglutarate + Oxygen <=> Hydroxyproline + Succinate + CO2 (R01252, EC 1.14.11.2). Catalysed by prolyl 4-hydroxylase: AFE_1210, AFE_3138.
  L-1-Pyrroline-3-hydroxy-5-carboxylate => Hydroxyproline. Hydroxyproline + NAD+ <=> L-1-Pyrroline-3-hydroxy-5-carboxylate + NADH + H+ (R03291, EC 1.5.1.2). Catalysed by pyrroline-5-carboxylate reductase: proC.
  L-1-Pyrroline-3-hydroxy-5-carboxylate => Hydroxyproline. Hydroxyproline + NADP+ <=> L-1-Pyrroline-3-hydroxy-5-carboxylate + NADPH + H+ (R03293, EC 1.5.1.2). Catalysed by pyrroline-5-carboxylate reductase: proC.
  L-erythro-4-Hydroxyglutamate => (4R)-4-Hydroxy-2-oxoglutarate. L-erythro-4-Hydroxyglutamate + 2-Oxoglutarate <=> (4R)-4-Hydroxy-2-oxoglutarate + L-Glutamate (R05052, EC 2.6.1.1). Catalysed by aspartate aminotransferase: aspC (AFE_2022).

Name of this pathway: Arginine and proline metabolism - Acidithiobacillus ferrooxidans ATCC 23270
KEGG pathway afr00330
Class: Metabolism > Amino acid metabolism

## Modules complete in this genome
  Proline biosynthesis, glutamate => proline (M00015)
